Fatty acid biosynthesis in Bifidobacterium animalis subsp. lactis B420
Subsystem of Path2Models BMID000000142560, a genome-scale metabolic model of Bifidobacterium animalis subsp. lactis B420. It holds 44 reactions and 7 genes.
The model assigns no subsystems; reactions are grouped by the KEGG pathway of their KEGG reaction, so a group may be only a fragment of its pathway. Arrows are two-way because the pipeline did not curate directions.

1. acetyl-CoA:[acyl-carrier-protein] S-acetyltransferase (MNXR35617_i), EC 2.3.1.179, 2.3.1.180, 2.3.1.38, 2.3.1.41, 2.3.1.85, 2.3.1.86
   CoA + acetyl-[acyl-carrier protein] <-> acetyl-CoA(4-) + holo-[acyl-carrier protein]  (intracellular)
   Genes: W7Y_0318

2. Acyl-[acyl-carrier-protein]:malonyl-[acyl-carrier-protein] C-acyltransferase (decarboxylating) (MNXR36022_i), EC 2.3.1.179, 2.3.1.180, 2.3.1.41, 2.3.1.85, 2.3.1.86
   acetyl-[acyl-carrier protein] + carboxyacetyl-[acyl-carrier protein] <-> acetoacetyl-[acyl-carrier protein] + CO(2) + holo-[acyl-carrier protein]  (intracellular)
   Genes: W7Y_0318

3. butyryl-[acyl-carrier protein]:malonyl-[acyl-carrier-protein] C-acyltransferase (decarboxylating) (MNXR36125_i), EC 2.3.1.179, 2.3.1.180, 2.3.1.41, 2.3.1.85, 2.3.1.86
   CO(2) + 3-Oxohexanoyl-[acp] + holo-[acyl-carrier protein] <-> carboxyacetyl-[acyl-carrier protein] + Butyryl-[acp]  (intracellular)
   Genes: W7Y_0318

4. Butyryl-[acyl-carrier protein]:malonyl-CoA C-acyltransferase(decarboxylating, oxoacyl- and enoyl-reducing) (MNXR1843_i), EC 1.3.1.9, 2.3.1.86
   H(+) + NADH(2-) + But-2-enoyl-[acyl-carrier protein] <-> Butyryl-[acp] + NAD(+)  (intracellular)
   Genes: W7Y_0318

5. Butyryl-[acyl-carrier protein]:malonyl-CoA C-acyltransferase(decarboxylating, oxoacyl- and enoyl-reducing and thioester-hydrolysing) (MNXR1844_i), EC 1.3.1.10
   H(+) + But-2-enoyl-[acyl-carrier protein] + NADPH <-> Butyryl-[acp] + NADP(+)  (intracellular)
   Genes: W7Y_0318

6. (3R)-3-Hydroxybutanoyl-[acyl-carrier protein]:NADP+ oxidoreductase (MNXR15709_i), EC 1.1.1.100, 2.3.1.85, 2.3.1.86
   H(+) + acetoacetyl-[acyl-carrier protein] + NADPH <-> NADP(+) + (3R)-3-Hydroxybutanoyl-[acyl-carrier protein]  (intracellular)
   Genes: W7Y_0318

7. (3R)-3-Hydroxybutanoyl-[acyl-carrier-protein] hydro-lyase (MNXR7646_i), EC 4.2.1.58, 4.2.1.59
   H2O + But-2-enoyl-[acyl-carrier protein] <-> (3R)-3-Hydroxybutanoyl-[acyl-carrier protein]  (intracellular)
   Genes: W7Y_0318

8. (3R)-3-Hydroxyhexanoyl-[acyl-carrier-protein]:NADP+ oxidoreductase (MNXR195_i), EC 1.1.1.100, 2.3.1.85, 2.3.1.86
   H(+) + 3-Oxohexanoyl-[acp] + NADPH <-> (R)-3-Hydroxyhexanoyl-[acp] + NADP(+)  (intracellular)
   Genes: W7Y_0318

9. (3R)-3-Hydroxybutanoyl-[acyl-carrier-protein] hydro-lyase (MNXR151_i), EC 2.3.1.85, 2.3.1.86, 4.2.1.58, 4.2.1.59
   H2O + trans-Hex-2-enoyl-[acp] <-> (R)-3-Hydroxyhexanoyl-[acp]  (intracellular)
   Genes: W7Y_0318

10. (3R)-3-Hydroxyoctanoyl-[acyl-carrier-protein]:NADP+ oxidoreductase (MNXR196_i), EC 1.1.1.100, 2.3.1.85, 2.3.1.86
   H(+) + 3-Oxooctanoyl-[acp] + NADPH <-> (3R)-3-Hydroxyoctanoyl-[acyl-carrier protein] + NADP(+)  (intracellular)
   Genes: W7Y_0318

11. (3R)-3-Hydroxybutanoyl-[acyl-carrier-protein] hydro-lyase (MNXR152_i), EC 2.3.1.85, 2.3.1.86, 4.2.1.58, 4.2.1.59, 4.2.1.61
   H2O + trans-Oct-2-enoyl-[acp] <-> (3R)-3-Hydroxyoctanoyl-[acyl-carrier protein]  (intracellular)
   Genes: W7Y_0318

12. (3R)-3-Hydroxydecanoyl-[acyl-carrier-protein]:NADP+ oxidoreductase (MNXR185_i), EC 1.1.1.100, 2.3.1.85, 2.3.1.86
   H(+) + 3-Oxodecanoyl-[acp] + NADPH <-> (3R)-3-Hydroxydecanoyl-[acyl-carrier protein] + NADP(+)  (intracellular)
   Genes: W7Y_0318

13. (3R)-3-Hydroxybutanoyl-[acyl-carrier-protein] hydro-lyase (MNXR141_i), EC 2.3.1.85, 2.3.1.86, 4.2.1.58, 4.2.1.59, 4.2.1.60, 4.2.1.61
   H2O + trans-Dec-2-enoyl-[acp] <-> (3R)-3-Hydroxydecanoyl-[acyl-carrier protein]  (intracellular)
   Genes: W7Y_0318

14. (3R)-3-Hydroxytetradecanoyl-[acyl-carrier-protein]:NADP+ oxidoreductase (MNXR188_i), EC 1.1.1.100, 2.3.1.85, 2.3.1.86
   H(+) + 3-Oxotetradecanoyl-[acp] + NADPH <-> (3R)-3-Hydroxytetradecanoyl-[acyl-carrier protein] + NADP(+)  (intracellular)
   Genes: W7Y_0318

15. (3R)-3-Hydroxypalmitoyl-[acyl-carrier-protein] hydro-lyase (MNXR144_i), EC 2.3.1.85, 2.3.1.86, 4.2.1.59, 4.2.1.61
   H2O + trans-Tetradec-2-enoyl-[acp] <-> (3R)-3-Hydroxytetradecanoyl-[acyl-carrier protein]  (intracellular)
   Genes: W7Y_0318

16. (3R)-3-Hydroxypalmitoyl-[acyl-carrier-protein]:NADP+ oxidoreductase (MNXR190_i), EC 1.1.1.100, 2.3.1.85, 2.3.1.86
   H(+) + 3-oxopalmitoyl-[acyl-carrier protein] + NADPH <-> (3R)-3-Hydroxypalmitoyl-[acyl-carrier protein] + NADP(+)  (intracellular)
   Genes: W7Y_0318

17. (3R)-3-Hydroxypalmitoyl-[acyl-carrier-protein] hydro-lyase (MNXR146_i), EC 2.3.1.85, 2.3.1.86, 4.2.1.59, 4.2.1.61
   H2O + trans-Hexadec-2-enoyl-[acp] <-> (3R)-3-Hydroxypalmitoyl-[acyl-carrier protein]  (intracellular)
   Genes: W7Y_0318

18. (3R)-3-Hydroxydodecanoyl-[acyl-carrier-protein]:NADP+ oxidoreductase (MNXR186_i), EC 1.1.1.100, 2.3.1.85, 2.3.1.86
   H(+) + 3-Oxododecanoyl-[acp] + NADPH <-> (R)-3-Hydroxydodecanoyl-[acp] + NADP(+)  (intracellular)
   Genes: W7Y_0318

19. (3R)-3-Hydroxybutanoyl-[acyl-carrier-protein] hydro-lyase (MNXR142_i), EC 2.3.1.85, 2.3.1.86, 4.2.1.58, 4.2.1.59, 4.2.1.60, 4.2.1.61
   H2O + trans-Dodec-2-enoyl-[acp] <-> (R)-3-Hydroxydodecanoyl-[acp]  (intracellular)
   Genes: W7Y_0318

20. R07763 (MNXR192_i), EC 1.1.1.100
   H(+) + 3-Oxostearoyl-[acp] + NADPH <-> 3-Hydroxyoctadecanoyl-[acp] + NADP(+)  (intracellular)
   Genes: W7Y_0318

21. R07764 (MNXR148_i), EC 4.2.1.134
   H2O + (2E)-Octadecenoyl-[acp] <-> 3-Hydroxyoctadecanoyl-[acp]  (intracellular)
   Genes: W7Y_0318

22. Hexadecanoyl-[acyl-carrier protein:malonyl-CoA C-acyltransferase(decarboxylating, oxoacyl- and enoyl-reducing and thioester-hydrolysing) (MNXR1836_i), EC 1.3.1.10, 2.3.1.85
   H(+) + trans-Hexadec-2-enoyl-[acp] + NADPH <-> NADP(+) + palmitoyl-[acyl-carrier protein]  (intracellular)
   Genes: W7Y_0318

23. Hexadecanoyl-[acyl-carrier protein]:malonyl-CoA C-acyltransferase(decarboxylating, oxoacyl- and enoyl-reducing) (MNXR1835_i), EC 1.3.1.9, 2.3.1.86
   H(+) + NADH(2-) + trans-Hexadec-2-enoyl-[acp] <-> NAD(+) + palmitoyl-[acyl-carrier protein]  (intracellular)
   Genes: W7Y_0318

24. R07762 (MNXR36453_i), EC 2.3.1.179, 2.3.1.199, 2.3.1.41
   CO(2) + 3-Oxostearoyl-[acp] + holo-[acyl-carrier protein] <-> carboxyacetyl-[acyl-carrier protein] + palmitoyl-[acyl-carrier protein]  (intracellular)
   Genes: W7Y_0318

25. Oleoyl-[acyl-carrier protein] hydrolase (MNXR26748_i), EC 2.3.1.85, 3.1.2.14
   H2O + palmitoyl-[acyl-carrier protein] <-> H(+) + palmitate + holo-[acyl-carrier protein]  (intracellular)
   Genes: W7Y_0318

26. hexanoyl-[acyl-carrier protein]:malonyl-[acyl-carrier-protein] C-acyltransferase (decarboxylating) (MNXR36126_i), EC 2.3.1.179, 2.3.1.180, 2.3.1.41, 2.3.1.85, 2.3.1.86
   CO(2) + 3-Oxooctanoyl-[acp] + holo-[acyl-carrier protein] <-> carboxyacetyl-[acyl-carrier protein] + Hexanoyl-[acp]  (intracellular)
   Genes: W7Y_0318

27. Hexanoyl-[acyl-carrier protein]:malonyl-CoA C-acyltransferase(decarboxylating, oxoacyl- and enoyl-reducing) (MNXR1845_i), EC 1.3.1.9, 2.3.1.86
   H(+) + NADH(2-) + trans-Hex-2-enoyl-[acp] <-> Hexanoyl-[acp] + NAD(+)  (intracellular)
   Genes: W7Y_0318

28. Hexanoyl-[acyl-carrier protein]:oxoacyl- and enoyl-reducing and thioester-hydrolysing) (MNXR1846_i), EC 1.3.1.10, 2.3.1.85
   H(+) + trans-Hex-2-enoyl-[acp] + NADPH <-> Hexanoyl-[acp] + NADP(+)  (intracellular)
   Genes: W7Y_0318

29. Tetradecanoyl-[acyl-carrier protein]:malonyl-CoA C-acyltransferase(decarboxylating, oxoacyl- and enoyl-reducing and thioester-hydrolysing) (MNXR1832_i), EC 1.3.1.10, 2.3.1.85
   H(+) + trans-Tetradec-2-enoyl-[acp] + NADPH <-> NADP(+) + myristoyl-[acyl-carrier protein]  (intracellular)
   Genes: W7Y_0318

30. Tetradecanoyl-[acyl-carrier protein]:malonyl-[acyl-carrier-protein] C-acyltransferase (decarboxylating) (MNXR36129_i), EC 2.3.1.179, 2.3.1.180, 2.3.1.41, 2.3.1.85, 2.3.1.86
   CO(2) + 3-oxopalmitoyl-[acyl-carrier protein] + holo-[acyl-carrier protein] <-> carboxyacetyl-[acyl-carrier protein] + myristoyl-[acyl-carrier protein]  (intracellular)
   Genes: W7Y_0318

31. Octanoyl-[acyl-carrier protein]:malonyl-[acyl-carrier-protein] C-acyltransferase (decarboxylating) (MNXR36127_i), EC 2.3.1.179, 2.3.1.180, 2.3.1.41, 2.3.1.85, 2.3.1.86
   CO(2) + 3-Oxodecanoyl-[acp] + holo-[acyl-carrier protein] <-> carboxyacetyl-[acyl-carrier protein] + octanoyl-[acyl-carrier protein]  (intracellular)
   Genes: W7Y_0318

32. Decanoyl-[acyl-carrier protein]:malonyl-[acyl-carrier-protein] C-acyltransferase (decarboxylating) (MNXR36128_i), EC 2.3.1.179, 2.3.1.180, 2.3.1.41, 2.3.1.85, 2.3.1.86
   CO(2) + 3-Oxododecanoyl-[acp] + holo-[acyl-carrier protein] <-> decanoyl-[acyl-carrier protein] + carboxyacetyl-[acyl-carrier protein]  (intracellular)
   Genes: W7Y_0318

33. Decanoyl-[acyl-carrier protein]:malonyl-CoA C-acyltransferase(decarboxylating, oxoacyl- and enoyl-reducing) (MNXR1825_i), EC 1.3.1.9, 2.3.1.86
   H(+) + NADH(2-) + trans-Dec-2-enoyl-[acp] <-> decanoyl-[acyl-carrier protein] + NAD(+)  (intracellular)
   Genes: W7Y_0318

34. Decanoyl-[acyl-carrier protein]:malonyl-CoA C-acyltransferase(decarboxylating, oxoacyl- and enoyl-reducing and thioester-hydrolysing) (MNXR1826_i), EC 1.3.1.10, 2.3.1.85
   H(+) + trans-Dec-2-enoyl-[acp] + NADPH <-> decanoyl-[acyl-carrier protein] + NADP(+)  (intracellular)
   Genes: W7Y_0318

35. Dodecanoyl-[acyl-carrier protein]: malonyl-CoA C-acyltransferase(decarboxylating, oxoacyl- and enoyl-reducing and thioester-hydrolysing) (MNXR55309_i), EC 1.3.1.10, 2.3.1.85
   H(+) + trans-Dodec-2-enoyl-[acp] + NADPH <-> NADP(+) + a dodecanoyl-[acp]  (intracellular)
   Genes: W7Y_0318

36. dodecanoyl-[acyl-carrier-protein]:malonyl-[acyl-carrier-protein] C-acyltransferase (decarboxylating) (MNXR54913_i), EC 2.3.1.179, 2.3.1.180, 2.3.1.41, 2.3.1.85, 2.3.1.86
   CO(2) + 3-Oxotetradecanoyl-[acp] + holo-[acyl-carrier protein] <-> carboxyacetyl-[acyl-carrier protein] + a dodecanoyl-[acp]  (intracellular)
   Genes: W7Y_0318

37. Dodecanoyl-[acyl-carrier protein]:malonyl-CoA C-acyltransferase(decarboxylating, oxoacyl- and enoyl-reducing) (MNXR55308_i), EC 1.3.1.9, 2.3.1.86
   H(+) + NADH(2-) + trans-Dodec-2-enoyl-[acp] <-> a dodecanoyl-[acp] + NAD(+)  (intracellular)
   Genes: W7Y_0318

38. Octanoyl-[acyl-carrier protein]:malonyl-CoA C-acyltransferase(decarboxylating, oxoacyl- and enoyl-reducing) (MNXR1847_i), EC 1.3.1.9, 2.3.1.86
   H(+) + NADH(2-) + trans-Oct-2-enoyl-[acp] <-> NAD(+) + octanoyl-[acyl-carrier protein]  (intracellular)
   Genes: W7Y_0318

39. Tetradecanoyl-[acyl-carrier protein]:malonyl-CoA C-acyltransferase(decarboxylating, oxoacyl- and enoyl-reducing) (MNXR1831_i), EC 1.3.1.9, 2.3.1.86
   H(+) + NADH(2-) + trans-Tetradec-2-enoyl-[acp] <-> myristoyl-[acyl-carrier protein] + NAD(+)  (intracellular)
   Genes: W7Y_0318

40. R07765 (MNXR1839_i), EC 1.3.1.93
   H(+) + NADH(2-) + (2E)-Octadecenoyl-[acp] <-> Octadecanoyl-[acyl-carrier protein] + NAD(+)  (intracellular)
   Genes: W7Y_0318

41. R08163 (MNXR36491_i), EC 3.1.2.14
   stearate + holo-[acyl-carrier protein] <-> Octadecanoyl-[acyl-carrier protein] + H2O  (intracellular)
   Genes: W7Y_0318

42. Octanoyl-[acyl-carrier protein]:malonyl-CoA C-acyltransferase(decarboxylating, oxoacyl- and enoyl-reducing and thioester-hydrolysing) (MNXR1848_i), EC 1.3.1.10, 2.3.1.85
   H(+) + trans-Oct-2-enoyl-[acp] + NADPH <-> NADP(+) + octanoyl-[acyl-carrier protein]  (intracellular)
   Genes: W7Y_0318

43. Palmitate:CoA ligase (AMP-forming) (MNXR2003_i), EC 6.2.1.12, 6.2.1.3
   diphosphate(3-) + AMP + palmitoyl-CoA <-> palmitate + CoA + ATP  (intracellular)
   Genes: W7Y_0682 or W7Y_0774 or W7Y_0905 or W7Y_1405

44. Acetyl-CoA:carbon-dioxide ligase (ADP-forming) (MNXR358_i), EC 6.4.1.2
   H(+) + malonyl-CoA(5-) + ADP + phosphate <-> acetyl-CoA(4-) + ATP + bicarbonate  (intracellular)
   Genes: W7Y_0139 or W7Y_0316